One subsystem of AGORA2 Cutibacterium acnes HL110PA4, a genome-scale metabolic model of Cutibacterium acnes HL110PA4, version 2.01: 11 reactions and 11 genes.

reaction | equation | compartment | EC | gene rule | PMID
adenylsuccinate lyase | N6-(1,2-Dicarboxyethyl)-AMP <=> AMP + Fumarate | cytosol | 4.3.2.2 | (WP_002514433.1 or HMPREF9578_RS10330) or (WP_002514433.1 or HMPREF9578_RS10330) | -
adenylosuccinate lyase | (S)-2-[5-Amino-1-(5-phospho-D-ribosyl)imidazole-4-carboxamido]succinate <=> 5-Amino-1-(5-Phospho-D-ribosyl)imidazole-4-carboxamide + Fumarate | cytosol | 4.3.2.2 | (HMPREF9578_RS10330 or WP_002514433.1) or (WP_002514433.1 or HMPREF9578_RS10330) | -
Phosphoribosylaminoimidazolecarboxamide Formyltransferase | 10-Formyltetrahydrofolate + 5-Amino-1-(5-Phospho-D-ribosyl)imidazole-4-carboxamide <=> 5-Formamido-1-(5-phospho-D-ribosyl)imidazole-4-carboxamide + 5,6,7,8-Tetrahydrofolate | cytosol | 2.1.2.3 | 765080.3.2137_12.peg | -
IMP Cyclohydrolase | H2O + IMP <=> 5-Formamido-1-(5-phospho-D-ribosyl)imidazole-4-carboxamide | cytosol | 2.1.2.3, 3.5.4.10 | 765080.3.2137_12.peg | -
Glutamine Phosphoribosyldiphosphate Amidotransferase | L-glutamine + H2O + 5-Phospho-alpha-D-ribose 1-diphosphate => L-glutamate + Diphosphate + 5-Phospho-beta-D-ribosylamine | cytosol | 2.4.2.14 | 765080.3.989.peg | -
phosphoribosylglycinamide synthetase | ATP + Glycine + 5-Phospho-beta-D-ribosylamine => ADP + N1-(5-Phospho-D-ribosyl)glycinamide + H+ + phosphate | cytosol | 6.3.4.13 | 765080.3.131.peg | -
phosphoribosylglycinamide formyltransferase, irreversible | 10-Formyltetrahydrofolate + N1-(5-Phospho-D-ribosyl)glycinamide => N2-Formyl-N1-(5-phospho-D-ribosyl)glycinamide + H+ + 5,6,7,8-Tetrahydrofolate | cytosol | 2.1.2.2 | 765080.3.2136_3.peg | -
Phosphoribosylformylglycinamidine Synthase | ATP + N2-Formyl-N1-(5-phospho-D-ribosyl)glycinamide + L-glutamine + H2O => ADP + 2-(Formamido)-N1-(5-phospho-D-ribosyl)acetamidine + L-glutamate + H+ + phosphate | cytosol | 6.3.5.3 | 765080.3.125_6.peg or 765080.3.982_5.peg | -
phosphoribosylaminoimidazole synthase | ATP + 2-(Formamido)-N1-(5-phospho-D-ribosyl)acetamidine => ADP + 5-amino-1-(5-phospho-D-ribosyl)imidazole + 2 H+ + phosphate | cytosol | 6.3.3.1 | 765080.3.990_8.peg | -
Phosphoribosylaminoimidazole carboxylase | 5-amino-1-(5-phospho-D-ribosyl)imidazole + ATP + Bicarbonate => 5-amino-1-(5-phospho-D-ribosyl)imidazole-4-carboxylate + ADP + H+ + phosphate | cytosol | 4.1.1.21 | 765080.3.2187_9.peg | -
phosphoribosylaminoimidazolesuccinocarboxamide synthase | 5-amino-1-(5-phospho-D-ribosyl)imidazole-4-carboxylate + L-aspartate + ATP => (S)-2-[5-Amino-1-(5-phospho-D-ribosyl)imidazole-4-carboxamido]succinate + ADP + H+ + phosphate | cytosol | 6.3.2.6 | 765080.3.126_10.peg | -

Subsystem: Purine synthesis